One subsystem of 1235829.3 (emmamglass/Bacterial_Pathogens_GENRE_Database), a genome-scale metabolic model of Streptococcus pyogenes A20: 12 reactions and 3 genes.
The model file names no subsystems; reactions are grouped by the subsystem or pathway that their identifiers have in BiGG, VMH, KEGG or MetaCyc, so a group may be only a fragment of its pathway.
Identifiers like dex:HWD60_13890 are KEGG genes, often of other species, which seem to stand in for this genome's matching genes.

1. (S)-3-Hydroxyisobutyryl-CoA hydro-lyase, EC 4.2.1.17
   Methacrylyl-CoA + H2O <-> (S)-3-Hydroxyisobutyryl-CoA  (cytosol)
   Genes: dex:HWD60_13890

2. Enoyl-Coa Hydratase, 3-Hydroxyisovaleryl-Coa Forming, EC 4.2.1.17
   Dimethylacryloyl-CoA + H2O <-> 3-Hydroxyisovaleryl-CoA  (cytosol)
   Genes: dex:HWD60_13890

3. Unsaturated Acyl-Coa Hydratase, EC 4.2.1.17
   2-methyl-3-hydroxy-butyryl-CoA <-> Tiglyl-CoA + H2O  (cytosol)
   Genes: dex:HWD60_13890

4. Valine Transaminase, EC 2.6.1.42, 2.6.1.6
   2-Oxoglutarate + L-Valine <-> L-Glutamate + 3-Methyl-2-oxobutanoate  (cytosol)
   Genes: spf:SpyM51094

5. Isoleucine Transaminase, EC 2.6.1.42
   2-Oxoglutarate + L-Isoleucine <-> 3MOP + L-Glutamate  (cytosol)
   Genes: spf:SpyM51094

6. BRANCHED-CHAINAMINOTRANSFERLEU-RXN, EC 2.6.1.42, 2.6.1.6, 2.6.1.67
   2-Oxoglutarate + L-Leucine <-> 4MOP + L-Glutamate  (cytosol)
   Genes: spf:SpyM51094

7. 3-methyl-2-oxobutanoate dehydrogenase, 4-Methyl-2-oxopentanoate transforming, EC 1.2.4.4
   TPP + H+ + 4MOP <-> 3-Methyl-1-hydroxybutyl-TPP + CO2  (cytosol)
   Genes: phm:PSMK_10410

8. rxn07433, EC 1.2.4.4
   Lipoamide + 3-Methyl-1-hydroxybutyl-TPP <-> S-(3-Methylbutanoyl)-dihydrolipoamide-E + TPP + H+  (cytosol)
   Genes: phm:PSMK_10410

9. rxn07435, EC 1.2.4.4
   2-Methyl-1-hydroxybutyl-TPP + Lipoamide <-> S-(2-Methylbutanoyl)-dihydrolipoamide-E + TPP + H+  (cytosol)
   Genes: phm:PSMK_10410

10. 3-methyl-2-oxobutanoate dehydrogenase, 3-Methyl-2-oxopentanoate transforming, EC 1.2.4.4
   TPP + H+ + 3MOP <-> CO2 + 2-Methyl-1-hydroxybutyl-TPP  (cytosol)
   Genes: phm:PSMK_10410

11. 3-methyl-2-oxobutanoate dehydrogenase, 2-Methyl-1-hydroxypropyl-ThPP transforming, EC 1.2.4.4
   2-Methyl-1-hydroxypropyl-TPP + Lipoamide <-> TPP + S-(2-Methylpropionyl)-dihydrolipoamide  (cytosol)
   Genes: phm:PSMK_10410

12. 3-methyl-2-oxobutanoate dehydrogenase, EC 1.2.4.4
   TPP + H+ + 3-Methyl-2-oxobutanoate <-> CO2 + 2-Methyl-1-hydroxypropyl-TPP  (cytosol)
   Genes: phm:PSMK_10410

Subsystem: Valine, leucine and isoleucine degradation